Phosphatidylcholine Biosynthesis PC(20:3(8Z,11Z,14Z)/20:5(5Z,8Z,11Z,14Z,17Z)) (SMP0070329, PW071345)

Organism: Mus musculus
Category: Metabolic

Steps:
1. PS(20:3(8Z,11Z,14Z)/20:5(5Z,8Z,11Z,14Z,17Z)) => Carbon dioxide + PE(20:3(8Z,11Z,14Z)/20:5(5Z,8Z,11Z,14Z,17Z)); enzyme: Phosphatidylserine decarboxylase proenzyme, mitochondrial (Pisd)
2. Transport: PE(20:3(8Z,11Z,14Z)/20:5(5Z,8Z,11Z,14Z,17Z)) [Endoplasmic Reticulum Membrane] => PE(20:3(8Z,11Z,14Z)/20:5(5Z,8Z,11Z,14Z,17Z)) [Mitochondrial membrane]
3. Transport: PE(20:3(8Z,11Z,14Z)/20:5(5Z,8Z,11Z,14Z,17Z)) [Mitochondrial Inner Membrane] => PE(20:3(8Z,11Z,14Z)/20:5(5Z,8Z,11Z,14Z,17Z)) [Mitochondrial membrane]
4. PE(20:3(8Z,11Z,14Z)/20:5(5Z,8Z,11Z,14Z,17Z)) + S-Adenosylmethionine => S-Adenosylhomocysteine + PE-NMe(20:3(8Z,11Z,14Z)/20:5(5Z,8Z,11Z,14Z,17Z)); enzyme: Phosphatidylethanolamine N-methyltransferase (Pemt)
5. PE-NMe(20:3(8Z,11Z,14Z)/20:5(5Z,8Z,11Z,14Z,17Z)) + S-Adenosylmethionine => S-Adenosylhomocysteine + PE-NMe2(20:3(8Z,11Z,14Z)/20:5(5Z,8Z,11Z,14Z,17Z)); enzyme: Phosphatidylethanolamine N-methyltransferase (Pemt); EC 2.1.1.71
6. PE-NMe2(20:3(8Z,11Z,14Z)/20:5(5Z,8Z,11Z,14Z,17Z)) + S-Adenosylmethionine => S-Adenosylhomocysteine + PC(20:3(8Z,11Z,14Z)/20:5(5Z,8Z,11Z,14Z,17Z)); enzyme: Phosphatidylethanolamine N-methyltransferase (Pemt); EC 2.1.1.71
7. Transport: PC(20:3(8Z,11Z,14Z)/20:5(5Z,8Z,11Z,14Z,17Z)) [Endoplasmic Reticulum Membrane] => PC(20:3(8Z,11Z,14Z)/20:5(5Z,8Z,11Z,14Z,17Z)) [Mitochondrial membrane]
8. Ethanolamine + Adenosine triphosphate => Adenosine diphosphate + Hydrogen Ion + O-Phosphoethanolamine; enzyme: Choline kinase alpha (Chka); EC 2.7.1.82
9. Cytidine triphosphate + O-Phosphoethanolamine => CDP-Ethanolamine + Pyrophosphate; enzyme: Ethanolamine-phosphate cytidylyltransferase (Pcyt2); EC 2.7.7.14
10. DG(20:3(8Z,11Z,14Z)/20:5(5Z,8Z,11Z,14Z,17Z)/0:0) + CDP-Ethanolamine => Cytidine monophosphate + PE(20:3(8Z,11Z,14Z)/20:5(5Z,8Z,11Z,14Z,17Z)); enzyme: Choline/ethanolaminephosphotransferase 1 (Cept1)
11. Choline + Adenosine triphosphate => Adenosine diphosphate + Phosphorylcholine; enzyme: Choline kinase alpha (Chka)
12. Cytidine triphosphate + Phosphorylcholine => CDP-Choline + Pyrophosphate; enzyme: Choline-phosphate cytidylyltransferase A (Pcyt1a); EC 2.7.7.15
13. DG(20:3(8Z,11Z,14Z)/20:5(5Z,8Z,11Z,14Z,17Z)/0:0) + CDP-Choline => Cytidine monophosphate + Hydrogen Ion + PC(20:3(8Z,11Z,14Z)/20:5(5Z,8Z,11Z,14Z,17Z)); enzyme: Choline/ethanolaminephosphotransferase 1 (Cept1)

Proteins:
Choline-phosphate cytidylyltransferase A (Pcyt1a, P49586); Ethanolamine-phosphate cytidylyltransferase (Pcyt2, Q922E4); Choline kinase alpha (Chka, O54804); Choline/ethanolaminephosphotransferase 1 (Cept1, Q8BGS7); Phosphatidylethanolamine N-methyltransferase (Pemt, Q61907); Phosphatidylserine decarboxylase proenzyme, mitochondrial (Pisd, Q8BSF4)

Metabolites:
Adenosine diphosphate; Adenosine triphosphate; CDP-Choline; CDP-Ethanolamine; Carbon dioxide; Choline; Cytidine monophosphate; Cytidine triphosphate; DG(20:3(8Z,11Z,14Z)/20:5(5Z,8Z,11Z,14Z,17Z)/0:0); Ethanolamine; Hydrogen Ion; O-Phosphoethanolamine; PC(20:3(8Z,11Z,14Z)/20:5(5Z,8Z,11Z,14Z,17Z)); PE(20:3(8Z,11Z,14Z)/20:5(5Z,8Z,11Z,14Z,17Z)); PE-NMe(20:3(8Z,11Z,14Z)/20:5(5Z,8Z,11Z,14Z,17Z)); PE-NMe2(20:3(8Z,11Z,14Z)/20:5(5Z,8Z,11Z,14Z,17Z)); PS(20:3(8Z,11Z,14Z)/20:5(5Z,8Z,11Z,14Z,17Z)); Phosphorylcholine; Pyrophosphate; S-Adenosylhomocysteine; S-Adenosylmethionine

Summary:
Phosphatidylcholines (PC) are a class of phospholipids that incorporate a phosphocholine headgroup into a diacylglycerol backbone. They are the most abundant phospholipid in eukaryotic cell membranes and has both structural and signalling roles. In eukaryotes, there exist two phosphatidylcholine biosynthesis pathways: the Kennedy pathway and the methylation pathway. The Kennedy pathway begins with the direct phosphorylation of free choline into phosphocholine followed by conversion into CDP-choline and subsequently phosphatidylcholine. It is the major synthesis route in animals. The methylation pathway involves the 3 successive methylations of phosphatidylethanolamine to form phosphatidylcholine. The first reaction of the Kennedy pathway involves the cytosol-localized enzyme choline/ethanolamine kinase catalyzing the conversion of choline into phosphocholine. Second, choline-phosphate cytidylyltransferase, localized to the endoplasmic reticulum membrane, catalyzes the conversion of phosphocholine to CDP-choline. Last, choline/ethanolaminephosphotransferase catalyzes phosphatidylcholine biosynthesis from CDP-choline. It requires either magnesium or manganese ions as cofactors. A parallel Kennedy pathway forms phosphatidylethanolamine from ethanolamine - the only difference being a different enzyme, ethanolamine-phosphate cytidylyltransferase, catalyzing the second step. Phosphatidylethanolamine is also synthesized from phosphatidylserine in the mitochondrial membrane by phosphatidylserine decarboxylase. Phosphatidylethanolamine funnels into the methylation pathway in which phosphatidylethanolamine N-methyltransferase (PEMT) then catalyzes three sequential N-methylation steps to convert phosphatidylethanolamine to phosphatidylcholine. PEMT uses S-adenosyl-L-methionine as a methyl donor.